Pathway: Biosynthesis of cofactors - Burkholderia cenocepacia DDS 22E-1 (part 1 of 2)
KEGG pathway bcen01240
Organism: Burkholderia cenocepacia DDS 22E-1 (Prokaryotes > Bacteria > Betaproteobacteria > Burkholderia)
Projected from a reference pathway through KEGG orthologs, so not all of it need apply to this organism.
Class: Pathway map

Heme biosynthesis, plants and bacteria, glutamate => heme (module M00121, complete in this genome)
(1) L-Glutamate => L-Glutamyl-tRNA(Glu). tRNA(Glu) + L-Glutamate + ATP <=> L-Glutamyl-tRNA(Glu) + Diphosphate + AMP (R05578, EC 6.1.1.17). Catalysed by glutamyl-tRNA synthetase: gltX (DM39_2126).
(2) L-Glutamyl-tRNA(Glu) => (S)-4-Amino-5-oxopentanoate. L-Glutamyl-tRNA(Glu) + NADPH + H+ <=> (S)-4-Amino-5-oxopentanoate + tRNA(Glu) + NADP+ (R04109, EC 1.2.1.70). Catalysed by glutamyl-tRNA reductase: hemA (DM39_319).
(3) (S)-4-Amino-5-oxopentanoate => 5-Aminolevulinate. 5-Aminolevulinate <=> (S)-4-Amino-5-oxopentanoate (R02272, EC 5.4.3.8). Catalysed by glutamate-1-semialdehyde 2,1-aminomutase: DM39_5068, hemL (DM39_786).
(4) 5-Aminolevulinate => Porphobilinogen. 2 5-Aminolevulinate <=> Porphobilinogen + 2 H2O (R00036, EC 4.2.1.24). Catalysed by porphobilinogen synthase: DM39_194.
(5) Porphobilinogen => Hydroxymethylbilane. 4 Porphobilinogen + H2O <=> Hydroxymethylbilane + 4 Ammonia (R00084, EC 2.5.1.61). Catalysed by hydroxymethylbilane synthase: hemC (DM39_2510).
(6) Hydroxymethylbilane => Uroporphyrinogen III. Hydroxymethylbilane <=> Uroporphyrinogen III + H2O (R03165, EC 4.2.1.75). Catalysed by uroporphyrinogen III methyltransferase / synthase: DM39_2509.
(7) Uroporphyrinogen III => Coproporphyrinogen III. Uroporphyrinogen III <=> Coproporphyrinogen III + 4 CO2 (R03197, EC 4.1.1.37). Catalysed by uroporphyrinogen decarboxylase: hemE (DM39_1).
(8) Coproporphyrinogen III => Protoporphyrinogen IX. Coproporphyrinogen III + Oxygen <=> Protoporphyrinogen IX + 2 CO2 + 2 H2O (R03220, EC 1.3.3.3). Catalysed by coproporphyrinogen III oxidase: DM39_2397. Alternatively: Coproporphyrinogen III + 2 S-Adenosyl-L-methionine <=> Protoporphyrinogen IX + 2 CO2 + 2 L-Methionine + 2 5'-Deoxyadenosine (R06895, EC 1.3.98.3). Catalysed by oxygen-independent coproporphyrinogen III oxidase: hemN (DM39_729).
(9) Protoporphyrinogen IX => Protoporphyrin. Protoporphyrinogen IX + 3 Acceptor <=> Protoporphyrin + 3 Reduced acceptor (R12605, EC 1.3.99.-). Catalysed by protoporphyrinogen IX oxidase: DM39_466.
(10) Protoporphyrin => Heme. Protoporphyrin + Fe2+ <=> Heme + 2 H+ (R00310, EC 4.98.1.1). Catalysed by protoporphyrin/coproporphyrin ferrochelatase: hemH (DM39_555).

Cobalamin biosynthesis, cobyrinate a,c-diamide => cobalamin (module M00122, complete in this genome)
(1) Cob(II)yrinate a,c diamide => Adenosyl cobyrinate a,c diamide. 2 ATP + 2 Cob(II)yrinate a,c diamide + [Reduced NADPH---hemoprotein reductase] <=> 2 Triphosphate + 2 Adenosyl cobyrinate a,c diamide + [Oxidized NADPH---hemoprotein reductase] (R12184, EC 2.5.1.17). Catalysed by cob(I)alamin adenosyltransferase: DM39_545; cob(I)alamin adenosyltransferase: cobO (DM39_1619).
(2) Adenosyl cobyrinate a,c diamide => Adenosyl cobyrinate hexaamide. Adenosyl cobyrinate a,c diamide + 4 L-Glutamine + 4 ATP + 4 H2O <=> Adenosyl cobyrinate hexaamide + 4 L-Glutamate + 4 Orthophosphate + 4 ADP (R05225, EC 6.3.5.10). Catalysed by adenosylcobyric acid synthase: cobQ (DM39_2534).
(3) Adenosyl cobyrinate hexaamide => Adenosyl cobinamide. ATP + Adenosyl cobyrinate hexaamide + (R)-1-Aminopropan-2-ol <=> ADP + Orthophosphate + Adenosyl cobinamide (R07302, EC 6.3.1.10). Catalysed by cobalamin biosynthesis protein CobC: DM39_2537; adenosylcobinamide-phosphate synthase: cobD (DM39_2536), DM39_910.
(4) Adenosyl cobinamide => Adenosyl cobinamide phosphate. Adenosyl cobinamide + ATP <=> Adenosyl cobinamide phosphate + ADP (R05221, EC 2.7.1.156). Catalysed by adenosylcobinamide kinase / adenosylcobinamide-phosphate guanylyltransferase: DM39_2535. Alternatively: Adenosyl cobinamide + GTP <=> Adenosyl cobinamide phosphate + GDP (R06558, EC 2.7.1.156). Catalysed by adenosylcobinamide kinase / adenosylcobinamide-phosphate guanylyltransferase: DM39_2535.
* Alternative to steps 3-4: Adenosyl cobyrinate hexaamide => Adenosyl cobinamide phosphate. Adenosyl cobyrinate hexaamide + D-1-Aminopropan-2-ol O-phosphate + ATP <=> Adenosyl cobinamide phosphate + ADP + Orthophosphate (R06529, EC 6.3.1.10). Catalysed by cobalamin biosynthesis protein CobC: DM39_2537; adenosylcobinamide-phosphate synthase: cobD, DM39_910.
(5) Adenosyl cobinamide phosphate => Adenosine-GDP-cobinamide. Adenosyl cobinamide phosphate + GTP <=> Adenosine-GDP-cobinamide + Diphosphate (R05222, EC 2.7.7.62). Catalysed by adenosylcobinamide kinase / adenosylcobinamide-phosphate guanylyltransferase: DM39_2535.
(6) New starting compound: Dimethylbenzimidazole => N1-(5-Phospho-alpha-D-ribosyl)-5,6-dimethylbenzimidazole. Nicotinate D-ribonucleotide + Dimethylbenzimidazole <=> Nicotinate + N1-(5-Phospho-alpha-D-ribosyl)-5,6-dimethylbenzimidazole + H+ (R04148, EC 2.4.2.21). Catalysed by nicotinate-nucleotide--dimethylbenzimidazole phosphoribosyltransferase: cobT (DM39_2541).
(7) N1-(5-Phospho-alpha-D-ribosyl)-5,6-dimethylbenzimidazole => alpha-Ribazole. N1-(5-Phospho-alpha-D-ribosyl)-5,6-dimethylbenzimidazole + H2O <=> alpha-Ribazole + Orthophosphate (R04594, EC 3.1.3.73). Catalysed by alpha-ribazole phosphatase: cobC (DM39_2539).
(8) Adenosine-GDP-cobinamide + alpha-Ribazole => Cobamide coenzyme. Cobamide coenzyme + GMP <=> Adenosine-GDP-cobinamide + alpha-Ribazole (R05223, EC 2.7.8.26). Catalysed by adenosylcobinamide-GDP ribazoletransferase: DM39_2540.

Ubiquinone biosynthesis, prokaryotes, chorismate (+ polyprenyl-PP) => ubiquinol (module M00117, complete in this genome)
(1) Chorismate <=> 4-Hydroxybenzoate. 4-Hydroxybenzoate + Pyruvate <=> Chorismate (R01302, EC 4.1.3.40). Catalysed by chorismate lyase: DM39_2455; chorismate lyase / 3-hydroxybenzoate synthase: DM39_2849.
(2) 4-Hydroxybenzoate + all-trans-Polyprenyl diphosphate => 4-Hydroxy-3-polyprenylbenzoate. all-trans-Polyprenyl diphosphate + 4-Hydroxybenzoate <=> 4-Hydroxy-3-polyprenylbenzoate + Diphosphate (R05000, EC 2.5.1.39). Catalysed by 4-hydroxybenzoate polyprenyltransferase: ubiA (DM39_538).
(3) 4-Hydroxy-3-polyprenylbenzoate => 2-Polyprenylphenol. 2-Polyprenylphenol + CO2 <=> 4-Hydroxy-3-polyprenylbenzoate (R04985, EC 4.1.1.98). Catalysed by 4-hydroxy-3-polyprenylbenzoate decarboxylase: ubiD (DM39_775); flavin prenyltransferase: DM39_315, DM39_6458.
(4) 2-Polyprenylphenol => 2-Polyprenyl-6-hydroxyphenol. 2-Polyprenylphenol + NADPH + H+ + Oxygen <=> 2-Polyprenyl-6-hydroxyphenol + NADP+ + H2O (R08768, EC 1.14.13.240). Catalysed by 2-polyprenylphenol 6-hydroxylase: DM39_333.
(5) 2-Polyprenyl-6-hydroxyphenol => 2-Polyprenyl-6-methoxyphenol. 2-Polyprenyl-6-hydroxyphenol + S-Adenosyl-L-methionine <=> 2-Polyprenyl-6-methoxyphenol + S-Adenosyl-L-homocysteine (R08769, EC 2.1.1.222). Catalysed by 2-polyprenyl-6-hydroxyphenyl methylase / 3-demethylubiquinone-9 3-methyltransferase: ubiG (DM39_874).
(6) 2-Polyprenyl-6-methoxyphenol => 2-Methoxy-6-all-trans-polyprenyl-1,4-benzoquinol. 2-Polyprenyl-6-methoxyphenol + Oxygen <=> 2-Methoxy-6-all-trans-polyprenyl-1,4-benzoquinol + H2O (R12658, EC 1.14.13.-). Catalysed by 2-octaprenyl-6-methoxyphenol hydroxylase: DM39_503.
(7) 2-Methoxy-6-all-trans-polyprenyl-1,4-benzoquinol => 5-Methoxy-2-methyl-3-(all-trans-polyprenyl)benzene-1,4-diol. S-Adenosyl-L-methionine + 2-Methoxy-6-all-trans-polyprenyl-1,4-benzoquinol <=> S-Adenosyl-L-homocysteine + 5-Methoxy-2-methyl-3-(all-trans-polyprenyl)benzene-1,4-diol (R09737, EC 2.1.1.201). Catalysed by demethylmenaquinone methyltransferase / 2-methoxy-6-polyprenyl-1,4-benzoquinol methylase: DM39_2823.
(8) 5-Methoxy-2-methyl-3-(all-trans-polyprenyl)benzene-1,4-diol => 3-Demethylubiquinol. 5-Methoxy-2-methyl-3-(all-trans-polyprenyl)benzene-1,4-diol + Reduced acceptor + Oxygen <=> 3-Demethylubiquinol + Acceptor + H2O (R12067, EC 1.14.99.60). Catalysed by 3-demethoxyubiquinol 3-hydroxylase: DM39_363.
(9) 3-Demethylubiquinol => Ubiquinol. S-Adenosyl-L-methionine + 3-Demethylubiquinol <=> S-Adenosyl-L-homocysteine + Ubiquinol (R12657, EC 2.1.1.64). Catalysed by 2-polyprenyl-6-hydroxyphenyl methylase / 3-demethylubiquinone-9 3-methyltransferase: ubiG.

NAD biosynthesis, aspartate => quinolinate => NAD (module M00115, complete in this genome)
(1) L-Aspartate => Iminoaspartate. L-Aspartate + Oxygen <=> Iminoaspartate + Hydrogen peroxide (R00481, EC 1.4.3.16). Catalysed by L-aspartate oxidase: nadB (DM39_2590). Alternatively: L-Aspartate + NAD+ <=> Iminoaspartate + NADH + H+ (R07410, EC 1.4.1.21). Catalysed by aspartate dehydrogenase: DM39_5965. Alternatively: L-Aspartate + NADP+ <=> Iminoaspartate + NADPH + H+ (R07407, EC 1.4.1.21). Catalysed by aspartate dehydrogenase: DM39_5965.
(2) Iminoaspartate => Quinolinate. Quinolinate + 2 H2O + Orthophosphate <=> Iminoaspartate + Glycerone phosphate (R04292, EC 2.5.1.72). Catalysed by quinolinate synthase: nadA (DM39_2592).
(3) Quinolinate => Nicotinate D-ribonucleotide. Nicotinate D-ribonucleotide + Diphosphate + CO2 <=> Quinolinate + 5-Phospho-alpha-D-ribose 1-diphosphate (R03348, EC 2.4.2.19). Catalysed by nicotinate-nucleotide pyrophosphorylase (carboxylating): nadC (DM39_2591).
(4) Nicotinate D-ribonucleotide => Deamino-NAD+. ATP + Nicotinate D-ribonucleotide <=> Diphosphate + Deamino-NAD+ (R03005, EC 2.7.7.18). Catalysed by nicotinate-nucleotide adenylyltransferase: DM39_2398.
(5) Deamino-NAD+ => NAD+. ATP + Deamino-NAD+ + Ammonia <=> AMP + Diphosphate + NAD+ (R00189, EC 6.3.1.5). Catalysed by NAD+ synthase: nadE (DM39_5367). Alternatively: ATP + Deamino-NAD+ + L-Glutamine + H2O <=> AMP + Diphosphate + NAD+ + L-Glutamate (R00257, EC 6.3.5.1). Catalysed by NAD+ synthase (glutamine-hydrolysing): nadE (DM39_2499).

Tetrahydrofolate biosynthesis, GTP => THF (module M00126, complete in this genome)
(1) GTP => Formamidopyrimidine nucleoside triphosphate. GTP + H2O <=> Formamidopyrimidine nucleoside triphosphate (R00428, EC 3.5.4.16). Catalysed by GTP cyclohydrolase IA: folE (DM39_4945); GTP cyclohydrolase IB: folE2 (DM39_4268), DM39_5307.
(2) Formamidopyrimidine nucleoside triphosphate => 2,5-Diaminopyrimidine nucleoside triphosphate. Formamidopyrimidine nucleoside triphosphate + H2O <=> 2,5-Diaminopyrimidine nucleoside triphosphate + Formate (R05046, EC 3.5.4.16). Catalysed by GTP cyclohydrolase IA: folE; GTP cyclohydrolase IB: folE2, DM39_5307.
(3) 2,5-Diaminopyrimidine nucleoside triphosphate <=> 2,5-Diamino-6-(5'-triphosphoryl-3',4'-trihydroxy-2'-oxopentyl)-amino-4-oxopyrimidine (R05048, EC 3.5.4.16). Catalysed by GTP cyclohydrolase IA: folE; GTP cyclohydrolase IB: folE2, DM39_5307.
(4) 2,5-Diamino-6-(5'-triphosphoryl-3',4'-trihydroxy-2'-oxopentyl)-amino-4-oxopyrimidine => 7,8-Dihydroneopterin 3'-triphosphate. 7,8-Dihydroneopterin 3'-triphosphate + H2O <=> 2,5-Diamino-6-(5'-triphosphoryl-3',4'-trihydroxy-2'-oxopentyl)-amino-4-oxopyrimidine (R04639, EC 3.5.4.16). Catalysed by GTP cyclohydrolase IA: folE; GTP cyclohydrolase IB: folE2, DM39_5307.
(5) 7,8-Dihydroneopterin 3'-triphosphate => Dihydroneopterin phosphate. 7,8-Dihydroneopterin 3'-triphosphate + H2O <=> Dihydroneopterin phosphate + Diphosphate (R04638, EC 3.6.1.67). Catalysed by dihydroneopterin triphosphate diphosphatase: DM39_2815.
(6) Dihydroneopterin phosphate => 7,8-Dihydroneopterin. Reaction R04621. No gene is listed for this step.
(7) 7,8-Dihydroneopterin => 6-(Hydroxymethyl)-7,8-dihydropterin. 7,8-Dihydroneopterin <=> Glycolaldehyde + 6-(Hydroxymethyl)-7,8-dihydropterin (R03504, EC 4.1.2.25). Catalysed by 7,8-dihydroneopterin aldolase/epimerase/oxygenase: DM39_3074, DM39_5460.
(8) 6-(Hydroxymethyl)-7,8-dihydropterin => 6-Hydroxymethyl-7,8-dihydropterin diphosphate. ATP + 6-(Hydroxymethyl)-7,8-dihydropterin <=> AMP + 6-Hydroxymethyl-7,8-dihydropterin diphosphate (R03503, EC 2.7.6.3). Catalysed by 2-amino-4-hydroxy-6-hydroxymethyldihydropteridine diphosphokinase: folK (DM39_565).
(9) From the product of step 7: 6-(Hydroxymethyl)-7,8-dihydropterin => Dihydropteroate. 6-(Hydroxymethyl)-7,8-dihydropterin + 4-Aminobenzoate <=> Dihydropteroate + H2O (R03066, EC 2.5.1.15). Catalysed by dihydropteroate synthase: folP (DM39_1175).
(10) From the product of step 8: 6-Hydroxymethyl-7,8-dihydropterin diphosphate => Dihydropteroate. 6-Hydroxymethyl-7,8-dihydropterin diphosphate + 4-Aminobenzoate <=> Diphosphate + Dihydropteroate (R03067, EC 2.5.1.15). Catalysed by dihydropteroate synthase: folP.
(11) Dihydropteroate => Dihydrofolate. ATP + Dihydropteroate + L-Glutamate <=> ADP + Orthophosphate + Dihydrofolate (R02237, EC 6.3.2.12, 6.3.2.17). Catalysed by dihydrofolate synthase / folylpolyglutamate synthase: folC (DM39_3958).
(12) Dihydrofolate <=> Tetrahydrofolate. Tetrahydrofolate + NAD+ <=> Dihydrofolate + NADH + H+ (R00936, EC 1.5.1.3). Catalysed by dihydrofolate reductase: DM39_918. Alternatively: Tetrahydrofolate + NADP+ <=> Dihydrofolate + NADPH + H+ (R00939, EC 1.5.1.3). Catalysed by dihydrofolate reductase: DM39_918.

Pyrimidine ribonucleotide biosynthesis, UMP => UDP/UTP,CDP/CTP (module M00052, complete in this genome)
(1) UMP <=> UDP. ATP + UMP <=> ADP + UDP (R00158, EC 2.7.4.22). Catalysed by uridylate kinase: pyrH (DM39_2080).
(2) UDP <=> UTP. ATP + UDP <=> ADP + UTP (R00156, EC 2.7.4.6). Catalysed by nucleoside-diphosphate kinase: DM39_1777.
(3) UTP => CTP. ATP + UTP + Ammonia <=> ADP + Orthophosphate + CTP (R00571, EC 6.3.4.2). Catalysed by CTP synthase: pyrG (DM39_2182). Alternatively: ATP + UTP + L-Glutamine + H2O <=> ADP + Orthophosphate + CTP + L-Glutamate (R00573, EC 6.3.4.2). Catalysed by CTP synthase: pyrG.
(4) CTP <=> CDP. ATP + CDP <=> ADP + CTP (R00570, EC 2.7.4.6). Catalysed by nucleoside-diphosphate kinase: DM39_1777.

Pantothenate biosynthesis, valine/L-aspartate => pantothenate (module M00119, complete in this genome)
(1) L-Valine <=> 3-Methyl-2-oxobutanoic acid. L-Valine + 2-Oxoglutarate <=> 3-Methyl-2-oxobutanoic acid + L-Glutamate (R01214, EC 2.6.1.42). Catalysed by branched-chain amino acid aminotransferase: ilvE (DM39_2715).
(2) 3-Methyl-2-oxobutanoic acid => 2-Dehydropantoate. 5,10-Methylenetetrahydrofolate + 3-Methyl-2-oxobutanoic acid + H2O <=> Tetrahydrofolate + 2-Dehydropantoate (R01226, EC 2.1.2.11). Catalysed by 3-methyl-2-oxobutanoate hydroxymethyltransferase: panB (DM39_563).
(3) 2-Dehydropantoate => (R)-Pantoate. (R)-Pantoate + NADP+ <=> 2-Dehydropantoate + NADPH + H+ (R02472, EC 1.1.1.169). Catalysed by 2-dehydropantoate 2-reductase: DM39_1898, DM39_2624, DM39_2665, DM39_5112, DM39_5793, DM39_5939.
(4) New starting compound: L-Aspartate => beta-Alanine. L-Aspartate <=> beta-Alanine + CO2 (R00489, EC 4.1.1.11). Catalysed by aspartate 1-decarboxylase: panD (DM39_2530).
(5) (R)-Pantoate + beta-Alanine => Pantothenate. ATP + (R)-Pantoate + beta-Alanine <=> AMP + Diphosphate + Pantothenate (R02473, EC 6.3.2.1). Catalysed by pantoate--beta-alanine ligase: panC (DM39_2529).

Coenzyme A biosynthesis, pantothenate => CoA (module M00120, complete in this genome)
(1) Pantothenate => D-4'-Phosphopantothenate. ATP + Pantothenate <=> ADP + D-4'-Phosphopantothenate (R03018, EC 2.7.1.33). Catalysed by type III pantothenate kinase: coaX (DM39_2993).
(2) D-4'-Phosphopantothenate => (R)-4'-Phosphopantothenoyl-L-cysteine. CTP + D-4'-Phosphopantothenate + L-Cysteine <=> CMP + Diphosphate + (R)-4'-Phosphopantothenoyl-L-cysteine (R04231, EC 6.3.2.5). Catalysed by phosphopantothenoylcysteine decarboxylase / phosphopantothenate---cysteine ligase: coaBC (DM39_2600).
(3) (R)-4'-Phosphopantothenoyl-L-cysteine => Pantetheine 4'-phosphate. (R)-4'-Phosphopantothenoyl-L-cysteine <=> Pantetheine 4'-phosphate + CO2 (R03269, EC 4.1.1.36). Catalysed by phosphopantothenoylcysteine decarboxylase / phosphopantothenate---cysteine ligase: coaBC.
(4) Pantetheine 4'-phosphate => Dephospho-CoA. ATP + Pantetheine 4'-phosphate <=> Diphosphate + Dephospho-CoA (R03035, EC 2.7.7.3). Catalysed by pantetheine-phosphate adenylyltransferase: coaD (DM39_2900).
(5) Dephospho-CoA => CoA. ATP + Dephospho-CoA <=> ADP + CoA (R00130, EC 2.7.1.24). Catalysed by dephospho-CoA kinase: coaE (DM39_388).

Biotin biosynthesis, pimeloyl-ACP/CoA => biotin (module M00123, complete in this genome)
(1) Pimeloyl-[acyl-carrier protein] => 8-Amino-7-oxononanoate. Pimeloyl-[acyl-carrier protein] + L-Alanine <=> 8-Amino-7-oxononanoate + Acyl-carrier protein + CO2 (R10124, EC 2.3.1.47). Catalysed by 8-amino-7-oxononanoate synthase: bioF (DM39_3020), DM39_594.
(2) New starting compound: Pimeloyl-CoA => 8-Amino-7-oxononanoate. Pimeloyl-CoA + L-Alanine <=> 8-Amino-7-oxononanoate + CoA + CO2 (R03210, EC 2.3.1.47). Catalysed by 8-amino-7-oxononanoate synthase: bioF, DM39_594.
(3) 8-Amino-7-oxononanoate => 7,8-Diaminononanoate. S-Adenosyl-L-methionine + 8-Amino-7-oxononanoate <=> S-Adenosyl-4-methylthio-2-oxobutanoate + 7,8-Diaminononanoate (R03231, EC 2.6.1.62). Catalysed by adenosylmethionine---8-amino-7-oxononanoate aminotransferase: bioA (DM39_3019).
(4) 7,8-Diaminononanoate => Dethiobiotin. ATP + 7,8-Diaminononanoate + CO2 <=> ADP + Orthophosphate + Dethiobiotin (R03182, EC 6.3.3.3). Catalysed by dethiobiotin synthetase: bioD (DM39_3021).
(5) Dethiobiotin => Biotin. Dethiobiotin + Sulfur donor + 2 S-Adenosyl-L-methionine + 2 e- + 2 H+ <=> Biotin + 2 L-Methionine + 2 5'-Deoxyadenosine (R01078, EC 2.8.1.6). Catalysed by biotin synthase: bioB (DM39_3022).

Molybdenum cofactor biosynthesis, GTP => molybdenum cofactor (module M00880, complete in this genome)
(1) GTP => (8S)-3',8-Cyclo-7,8-dihydroguanosine 5'-triphosphate. GTP + S-Adenosyl-L-methionine + Reduced acceptor <=> (8S)-3',8-Cyclo-7,8-dihydroguanosine 5'-triphosphate + 5'-Deoxyadenosine + L-Methionine + Acceptor (R09394, EC 4.1.99.22). Catalysed by GTP 3',8-cyclase: moaA (DM39_6960), moaA (DM39_948).
(2) (8S)-3',8-Cyclo-7,8-dihydroguanosine 5'-triphosphate => Precursor Z. (8S)-3',8-Cyclo-7,8-dihydroguanosine 5'-triphosphate + H2O <=> Precursor Z + Diphosphate (R11372, EC 4.6.1.17). Catalysed by cyclic pyranopterin monophosphate synthase: moaC (DM39_2722).
(3) Precursor Z => Molybdopterin. Precursor Z + 2 Thiocarboxy-[sulfur-carrier protein] <=> Molybdopterin + 2 Sulfur-carrier protein (R09395, EC 2.8.1.12). Catalysed by molybdopterin synthase catalytic subunit: DM39_1812, DM39_6959.
(4) Molybdopterin => Adenylated molybdopterin. ATP + Molybdopterin <=> Diphosphate + Adenylated molybdopterin (R09726, EC 2.7.7.75). Catalysed by molybdopterin adenylyltransferase: DM39_915.
(5) Adenylated molybdopterin => Molybdoenzyme molybdenum cofactor. Adenylated molybdopterin + Molybdate <=> Molybdoenzyme molybdenum cofactor + AMP + H2O (R09735, EC 2.10.1.1). Catalysed by molybdopterin molybdotransferase: DM39_1814, DM39_6961, DM39_946.

Adenine ribonucleotide biosynthesis, IMP => ADP,ATP (module M00049, complete in this genome)
(1) IMP => N6-(1,2-Dicarboxyethyl)-AMP. GTP + IMP + L-Aspartate <=> GDP + Orthophosphate + N6-(1,2-Dicarboxyethyl)-AMP (R01135, EC 6.3.4.4). Catalysed by adenylosuccinate synthase: purA (DM39_1763), purA (DM39_6697).
(2) N6-(1,2-Dicarboxyethyl)-AMP => AMP. N6-(1,2-Dicarboxyethyl)-AMP <=> Fumarate + AMP (R01083, EC 4.3.2.2). Catalysed by adenylosuccinate lyase: purB (DM39_475).
(3) AMP => ADP. ATP + AMP <=> 2 ADP (R00127, EC 2.7.4.3). Catalysed by adenylate kinase: adk (DM39_2633).
(4) ADP => ATP. ATP + NDP <=> ADP + Nucleoside triphosphate (R00331, EC 2.7.4.6). Catalysed by nucleoside-diphosphate kinase: DM39_1777.

Lipoic acid biosynthesis, plants and bacteria, octanoyl-ACP => dihydrolipoyl-E2/H (module M00881, complete in this genome)
(1) Octanoyl-[acp] => [Lipoyl-carrier protein E2]-N6-octanoyl-L-lysine. Octanoyl-[acp] + Lipoyl-carrier protein E2 <=> [Lipoyl-carrier protein E2]-N6-octanoyl-L-lysine + Acyl-carrier protein (R12427, EC 2.3.1.181). Catalysed by lipoyl(octanoyl) transferase: lipB (DM39_2977).
(2) [Lipoyl-carrier protein E2]-N6-octanoyl-L-lysine => Enzyme N6-(dihydrolipoyl)lysine. [Lipoyl-carrier protein E2]-N6-octanoyl-L-lysine + [Fe-S] cluster scaffold protein carrying a [4Fe-4S]2+ cluster + 2 S-Adenosyl-L-methionine + 2 Reduced [2Fe-2S] ferredoxin + 8 H+ <=> Enzyme N6-(dihydrolipoyl)lysine + [Fe-S] cluster scaffold protein + 2 Hydrogen sulfide + 4 Fe2+ + 2 L-Methionine + 2 5'-Deoxyadenosine + 2 Oxidized [2Fe-2S] ferredoxin (R12423, EC 2.8.1.8). Catalysed by lipoyl synthase: lipA (DM39_1798), lipA (DM39_2976), lipA (DM39_6808).
(3) From the substrate of step 1: Octanoyl-[acp] => [Glycine cleavage system H]-N6-octanoyl-L-lysine. Octanoyl-[acp] + Glycine cleavage system H <=> [Glycine cleavage system H]-N6-octanoyl-L-lysine + Acyl-carrier protein (R12428, EC 2.3.1.181). Catalysed by lipoyl(octanoyl) transferase: lipB.
(4) [Glycine cleavage system H]-N6-octanoyl-L-lysine => Dihydrolipoylprotein. [Glycine cleavage system H]-N6-octanoyl-L-lysine + [Fe-S] cluster scaffold protein carrying a [4Fe-4S]2+ cluster + 2 S-Adenosyl-L-methionine + 2 Reduced [2Fe-2S] ferredoxin + 8 H+ <=> Dihydrolipoylprotein + [Fe-S] cluster scaffold protein + 2 Hydrogen sulfide + 4 Fe2+ + 2 L-Methionine + 2 5'-Deoxyadenosine + 2 Oxidized [2Fe-2S] ferredoxin (R12424, EC 2.8.1.8). Catalysed by lipoyl synthase: lipA.

Glutathione biosynthesis, glutamate => glutathione (module M00118, complete in this genome)
(1) L-Glutamate => gamma-L-Glutamyl-L-cysteine. ATP + L-Glutamate + L-Cysteine <=> ADP + Orthophosphate + gamma-L-Glutamyl-L-cysteine (R00894, EC 6.3.2.2). Catalysed by glutamate---cysteine ligase: gshA (DM39_2955), gshA (DM39_3255).
(2) gamma-L-Glutamyl-L-cysteine => Glutathione. ATP + gamma-L-Glutamyl-L-cysteine + Glycine <=> ADP + Orthophosphate + Glutathione (R00497, EC 6.3.2.3). Catalysed by glutathione synthase: gshB (DM39_2954).

Cobalamin biosynthesis, anaerobic, uroporphyrinogen III => sirohydrochlorin => cobyrinate a,c-diamide (module M00924, partly present)
(1) Uroporphyrinogen III => Precorrin 2. 2 S-Adenosyl-L-methionine + Uroporphyrinogen III <=> 2 S-Adenosyl-L-homocysteine + Precorrin 2 (R03194, EC 2.1.1.107). Catalysed by uroporphyrin-III C-methyltransferase: cobA (DM39_1621), cobA (DM39_2558), cobA (DM39_6157); uroporphyrinogen III methyltransferase / synthase: DM39_2509.
(2) Precorrin 2 => Sirohydrochlorin. Reaction R03947. No gene is listed for this step.
(3) Sirohydrochlorin => Cobalt-sirohydrochlorin. Sirohydrochlorin + Cobalt ion <=> Cobalt-sirohydrochlorin + 2 H+ (R05807, EC 4.99.1.3). Catalysed by sirohydrochlorin cobaltochelatase: DM39_2557.
(4) Cobalt-sirohydrochlorin => Cobalt-factor III. Cobalt-sirohydrochlorin + S-Adenosyl-L-methionine <=> Cobalt-factor III + S-Adenosyl-L-homocysteine (R05808, EC 2.1.1.151). Catalysed by precorrin-2/cobalt-factor-2 C20-methyltransferase: cobI (DM39_1636).
(5) Cobalt-factor III => Cobalt-precorrin 4. S-Adenosyl-L-methionine + Cobalt-factor III + Reduced acceptor <=> S-Adenosyl-L-homocysteine + Cobalt-precorrin 4 + Acceptor (R11580, EC 2.1.1.272). Catalysed by cobalt-precorrin 5A hydrolase / cobalt-factor III methyltransferase / precorrin-3B C17-methyltransferase: cobJ (DM39_1635).
(6) Cobalt-precorrin 4 => Cobalt-precorrin 5A. Cobalt-precorrin 4 + S-Adenosyl-L-methionine <=> Cobalt-precorrin 5A + S-Adenosyl-L-homocysteine (R05810, EC 2.1.1.271). Catalysed by precorrin-4/cobalt-precorrin-4 C11-methyltransferase: cobM (DM39_1642).
(7) Cobalt-precorrin 5A => Cobalt-precorrin 5B. Cobalt-precorrin 5A + H2O <=> Cobalt-precorrin 5B + Acetaldehyde (R07772, EC 3.7.1.12). Catalysed by cobalt-precorrin 5A hydrolase: DM39_1620; cobalt-precorrin 5A hydrolase / cobalt-factor III methyltransferase / precorrin-3B C17-methyltransferase: cobJ.
(8) Cobalt-precorrin 5B => Cobalt-precorrin 6. Cobalt-precorrin 5B + S-Adenosyl-L-methionine <=> Cobalt-precorrin 6 + S-Adenosyl-L-homocysteine (R07773, EC 2.1.1.195). Catalysed by cobalt-precorrin-5B (C1)-methyltransferase: cbiD (DM39_1640).
(9) Cobalt-precorrin 6 => Cobalt-dihydro-precorrin 6. Cobalt-precorrin 6 + NADH + H+ <=> Cobalt-dihydro-precorrin 6 + NAD+ (R05812, EC 1.3.1.106). Catalysed by precorrin-6A/cobalt-precorrin-6A reductase: DM39_1641.
(10) Cobalt-dihydro-precorrin 6 => Cobalt-precorrin 7. Cobalt-dihydro-precorrin 6 + S-Adenosyl-L-methionine <=> Cobalt-precorrin 7 + S-Adenosyl-L-homocysteine + CO2 (R07774, EC 2.1.1.196). Catalysed by precorrin-6B C5,15-methyltransferase / cobalt-precorrin-6B C5,C15-methyltransferase: cbiT (DM39_1639).
(11) Cobalt-precorrin 7 => Cobalt-precorrin 8. Cobalt-precorrin 7 + S-Adenosyl-L-methionine <=> Cobalt-precorrin 8 + S-Adenosyl-L-homocysteine (R07775, EC 2.1.1.289). Catalysed by precorrin-6B C5,15-methyltransferase / cobalt-precorrin-6B C5,C15-methyltransferase: cbiT.
(12) Cobalt-precorrin 8 <=> Cobyrinate (R05814, EC 5.4.99.60). Catalysed by precorrin-8X/cobalt-precorrin-8 methylmutase: DM39_1637.
(13) Cobyrinate => Cob(II)yrinate a,c diamide. Cobyrinate + 2 L-Glutamine + 2 ATP + 2 H2O <=> Cob(II)yrinate a,c diamide + 2 L-Glutamate + 2 ADP + 2 Orthophosphate (R05815, EC 6.3.5.11). Catalysed by cobyrinic acid a,c-diamide synthase: DM39_1618.

Cobalamin biosynthesis, aerobic, uroporphyrinogen III => precorrin 2 => cobyrinate a,c-diamide (module M00925, partly present)
(1) Uroporphyrinogen III => Precorrin 2. Reaction R03194 (cobA, DM39_2509), as in step 1 of module M00924.
